One subsystem of Path2Models BMID000000142346, a genome-scale metabolic model of Alteromonas macleodii ATCC 27126: 3 reactions and 2 genes.
The model assigns no subsystems; reactions are grouped by the KEGG pathway of their KEGG reaction, so a group may be only a fragment of its pathway. Arrows are two-way because the pipeline did not curate directions.

1. ATP:D-glucose 6-phosphotransferase, EC 2.7.1.1, 2.7.1.2
   H(+) + beta-D-glucose 6-phosphate(2-) + ADP <-> ATP + D-glucopyranose  (intracellular)
   Genes: MASE_11175
   KEGG R00299

2. FMNH2:NAD+ oxidoreductase, EC 1.5.1.-, 1.5.1.29, 1.5.1.39, 1.5.1.41, 1.5.1.42
   2 H(+) + NADH(2-) + flavin mononucleotide <-> FMNH2 + NAD(+)  (intracellular)
   Genes: MASE_16960
   KEGG R05705

3. FMNH2:NADP+ oxidoreductase, EC 1.5.1.-, 1.5.1.29, 1.5.1.38, 1.5.1.39
   2 H(+) + flavin mononucleotide + NADPH <-> FMNH2 + NADP(+)  (intracellular)
   Genes: MASE_16960
   KEGG R05706

Genes: MASE_11175, MASE_16960

Subsystem: Butirosin and neomycin biosynthesis